# Taurine and hypotaurine metabolism - Nostoc sp. NIES-3756
KEGG pathway non00430
Organism: Nostoc sp. NIES-3756 (Prokaryotes > Bacteria > Cyanobacteriota > Nostoc)
Derived from the reference map by orthology, which does not show that the pathway is active here.
Class: Metabolism > Metabolism of other amino acids

[Reactions]
- Acetyl phosphate <=> Acetate. ATP + Acetate <=> ADP + Acetyl phosphate (R00315, EC 2.7.2.1). Catalysed by acetate kinase: ackA (NOS3756_07040).
- Taurine => 5-L-Glutamyl-taurine. (5-L-Glutamyl)-peptide + Taurine <=> Peptide + 5-L-Glutamyl-taurine (R01687, EC 2.3.2.2). Catalysed by gamma-glutamyltranspeptidase / glutathione hydrolase: NOS3756_31100.
- L-Alanine <=> Pyruvate. L-Alanine + NAD+ + H2O <=> Pyruvate + Ammonia + NADH + H+ (R00396, EC 1.4.1.1). Catalysed by alanine dehydrogenase: NOS3756_26510.
